# Cardiolipin Biosynthesis CL(12:0/13:0/13:0/a-15:0) (SMP0263859)

Organism: Mus musculus
Category: Metabolite Pathway / Metabolic

## Description
Cardiolipin (CL) is an important component of the inner mitochondrial membrane where it constitutes about 20% of the total lipid composition. It is essential for the optimal function of numerous enzymes that are involved in mitochondrial energy metabolism (Wikipedia). Cardiolipin biosynthesis occurs mainly in the mitochondria, but there also exists an alternative synthesis route for CDP-diacylglycerol that takes place in the endoplasmic reticulum. This second route may supplement this pathway. All membrane-localized enzymes are coloured dark green in the image. First, dihydroxyacetone phosphate (or glycerone phosphate) from glycolysis is used by the cytosolic enzyme glycerol-3-phosphate dehydrogenase [NAD(+)] to synthesize sn-glycerol 3-phosphate. Second, the mitochondrial outer membrane enzyme glycerol-3-phosphate acyltransferase esterifies an acyl-group to the sn-1 position of sn-glycerol 3-phosphate to form 1-acyl-sn-glycerol 3-phosphate (lysophosphatidic acid or LPA). Third, the enzyme 1-acyl-sn-glycerol-3-phosphate acyltransferase converts LPA into phosphatidic acid (PA or 1,2-diacyl-sn-glycerol 3-phosphate) by esterifying an acyl-group to the sn-2 position of the glycerol backbone. PA is then transferred to the inner mitochondrial membrane to continue cardiolipin synthesis. Fourth, magnesium-dependent phosphatidate cytidylyltransferase catalyzes the conversion of PA into CDP-diacylglycerol. Fifth, CDP-diacylglycerol--glycerol-3-phosphate 3-phosphatidyltransferase synthesizes phosphatidylglycerophosphate (PGP). Sixth, phosphatidylglycerophosphatase and protein-tyrosine phosphatase dephosphorylates PGP to form phosphatidylglycerol (PG). Last, cardiolipin synthase catalyzes the synthesis of cardiolipin by transferring a phosphatidyl group from a second CDP-diacylglycerol to PG. It requires a divalent metal cation cofactor.

## References
PMID 3027100, PMID 3755721, PMID 3015943, PMID 1721057, PMID 16682971, PMID 16141072